. (ModelSEED/MicrobiomeNotebooks): Valine, leucine and isoleucine degradation
Organism: Hominimerdicola alba
3 reactions and 1 gene.
The model file names no subsystems; reactions are grouped by the subsystem or pathway that their identifiers have in BiGG, VMH, KEGG or MetaCyc, so a group may be only a fragment of its pathway.

1. L-Isoleucine:2-oxoglutarate aminotransferase, EC 2.6.1.42
   2-Oxoglutarate + L-Isoleucine <=> L-Glutamate + 3MOP  (cytosol)
   Genes: OOIBGL_13325

2. L-Valine:2-oxoglutarate aminotransferase, EC 2.6.1.42, 2.6.1.6
   2-Oxoglutarate + L-Valine <=> L-Glutamate + 3-Methyl-2-oxobutanoate  (cytosol)
   Genes: OOIBGL_13325

3. L-Leucine:2-oxoglutarate aminotransferase, EC 2.6.1.42, 2.6.1.6, 2.6.1.67
   2-Oxoglutarate + L-Leucine <=> L-Glutamate + 4MOP  (cytosol)
   Genes: OOIBGL_13325